Galactose metabolism in Ruminococcus gauvreauii
Subsystem of 438033.10 (emmamglass/ProbioticsAndWomensHealth), a genome-scale metabolic model of Ruminococcus gauvreauii. It holds 14 reactions and 20 genes.
The model file names no subsystems; reactions are grouped by the subsystem or pathway that their identifiers have in BiGG, VMH, KEGG or MetaCyc, so a group may be only a fragment of its pathway.
Identifiers like blau:DQQ01_04620 are KEGG genes, often of other species, which seem to stand in for this genome's matching genes.

- D-Tagatose 6-phosphate + ATP <-> D-Tagatose 1,6-biphosphate + ADP + H+ in the cytosol. ATP:D-tagatose-6-phosphate 1-phosphotransferase (EC 2.7.1.11, 2.7.1.144, 2.7.1.56), encoded by blau:DQQ01_04620 or rim:ROI_40970 or byl:A4V09_19120.
- D-Tagatose 1,6-biphosphate <-> Glycerone-phosphate + Glyceraldehyde3-phosphate in the cytosol. D-Tagatose 1,6-Bisphosphate D-Glyceraldehyde-3-Phosphate-Lyase (Glycerone-Phosphate-Forming) (EC 4.1.2.40), encoded by pchi:PC41400_10260.
- CTP + D-Tagatose 6-phosphate <-> H+ + CDP + D-Tagatose 1,6-biphosphate in the cytosol. CTP:D-Tagatose 6-phosphate 1-phosphotransferase (EC 2.7.1.11), encoded by byl:A4V09_19120.
- ITP + D-Tagatose 6-phosphate <-> H+ + IDP + D-Tagatose 1,6-biphosphate in the cytosol. ITP:D-Tagatose 6-phosphate 1-phosphotransferase (EC 2.7.1.11), encoded by byl:A4V09_19120.
- UTP + D-Tagatose 6-phosphate <-> UDP + H+ + D-Tagatose 1,6-biphosphate in the cytosol. UTP:D-Tagatose 6-phosphate 1-phosphotransferase (EC 2.7.1.11), encoded by byl:A4V09_19120.
- Stachyose + H2O <-> Manninotriose + D-Fructose in the cytosol. Stachyose Fructohydrolase (EC 3.2.1.26), encoded by blab:EYS05_06365.
- H2O + Sucrose <-> D-Fructose + ALPHA-D-GLUCOSE in the cytosol. Sucrose Alpha-Glucohydrolase (EC 3.2.1.10, 3.2.1.20, 3.2.1.26), encoded by blab:EYS05_06365 or bpro:PMF13cell1_02494 or gwc:GWCH70_0704.
- Melitose + H2O <-> Melibiose + D-Fructose in the cytosol. Raffinose Fructohydrolase (EC 3.2.1.26), encoded by blab:EYS05_06365.
- beta-Lactose + H2O <-> beta D-Galactose + ALPHA-D-GLUCOSE in the cytosol. Lactose galactohydrolase (EC 3.2.1.108), encoded by paeh:H70357_13430 or cbv:U729_413.
- Dulcose + Protein N-pros-phosphohistidine <-> Galactitol 1-phosphate + Protein histidine in the cytosol. Protein-N(pai)-phosphohistidine:sugar N(pai)-phosphotransferase (EC 2.7.1.69), encoded by has:Halsa_0653 or ciu:G4D55_19860 or lhw:BSQ49_00660.
- ATP + Galactose <-> ADP + H+ + D-Galactose 1-phosphate in the cytosol. ATP:D-galactose 1-phosphotransferase (EC 2.7.1.6), encoded by ruj:E5Z56_03255.
- D-Galactose 1-phosphate + UDP-glucose <-> Glucose-1-phosphate + UDP-galactose in the cytosol. UDPglucose:alpha-D-galactose-1-phosphate uridylyltransferase (EC 2.7.7.12), encoded by cso:CLS_19080.
- UDP-galactose <-> UDP-D-galacto-1,4-furanose in the cytosol. UDP-D-galactopyranose furanomutase (EC 5.4.99.9), encoded by blau:DQQ01_10475.
- UDP-glucose <-> UDP-galactose in the cytosol. 4-epimerase (EC 5.1.3.2), encoded by cmi:CMM_0635 or bprl:CL2_09550 or cle:Clole_1713 or bprl:CL2_24070 or mtho:MOTHE_c06240.

Genes: blau:DQQ01_04620, rim:ROI_40970, byl:A4V09_19120, blab:EYS05_06365, bpro:PMF13cell1_02494, gwc:GWCH70_0704, blau:DQQ01_10475, paeh:H70357_13430, cbv:U729_413, has:Halsa_0653, ciu:G4D55_19860, lhw:BSQ49_00660, cso:CLS_19080, ruj:E5Z56_03255, cmi:CMM_0635, bprl:CL2_09550, cle:Clole_1713, bprl:CL2_24070, mtho:MOTHE_c06240, pchi:PC41400_10260